A KEGG organism pathway
Organism: Synechococcus sp. WH 7803 (Prokaryotes > Bacteria > Cyanobacteriota > Synechococcus)
Projected from a reference pathway through KEGG orthologs, so not all of it need apply to this organism.

Reactions
- 1-Hydroxymethylnaphthalene => 1-Naphthaldehyde. 1-Hydroxymethylnaphthalene + NAD+ <=> 1-Naphthaldehyde + NADH + H+ (R06917, EC 1.1.1.1). Catalysed by S-(hydroxymethyl)glutathione dehydrogenase / alcohol dehydrogenase: adhC (SynWH7803_0877).
- (2-Naphthyl)methanol => 2-Naphthaldehyde. (2-Naphthyl)methanol + NAD+ <=> 2-Naphthaldehyde + NADH + H+ (R06927, EC 1.1.1.1). Catalysed by S-(hydroxymethyl)glutathione dehydrogenase / alcohol dehydrogenase: adhC.

The pathway described above: Naphthalene degradation - Synechococcus sp. WH 7803
KEGG pathway syx00626
Class: Metabolism > Xenobiotics biodegradation and metabolism
